blankName (saracardoso/Metabolic_Models): Fatty acid oxidation (part 3 of 3)
Organism: Homo sapiens
455 reactions and 65 genes.

- H+ + NADPH + trans,cis,cis,cis,cis-2,12,15,18,21-tetracosapentaenoyl-CoA ⇌ 12,15,18,21-tetracosatetraenoyl-CoA + NADP+ in the endoplasmic reticulum. RE3173R, encoded by ELOVL1. PMID 10970790.
- (5Z,8Z,11Z,14Z,17Z)-eicosapentaenoyl-CoA + H+ + malonyl-CoA → CO2 + CoA + 3-oxo-docosa-7,10,13,16,19-all-cis-pentaenoyl-CoA in the endoplasmic reticulum. RE3120R (EC 1.2.1.48), encoded by ELOVL5 or ELOVL1 or ELOVL6 or ELOVL2. PMID 10970790.
- H+ + NADPH + 3-oxo-docosa-7,10,13,16,19-all-cis-pentaenoyl-CoA ⇌ NADP+ + 3(S)-hydroxy-docosa-7,10,13,16,19-all-cis-pentaenoyl-CoA in the endoplasmic reticulum. RE3121R (EC 6.2.1.24), encoded by ELOVL1. PMID 10970790.
- 3(S)-hydroxy-docosa-7,10,13,16,19-all-cis-pentaenoyl-CoA ⇌ H2O + 2-trans-7,10,13,16,19-all-cis-docosahexaenoyl-CoA in the endoplasmic reticulum. RE3122R (EC 1.2.1.48), encoded by ELOVL1. PMID 10970790.
- H+ + NADPH + 2-trans-7,10,13,16,19-all-cis-docosahexaenoyl-CoA ⇌ (7Z,10Z,13Z,16Z,19Z)-docosapentaenoyl-CoA + NADP+ in the endoplasmic reticulum. RE3119R (EC 1.14.11.18), encoded by ELOVL1. PMID 10970790.
- (4Z,7Z,10Z,13Z,16Z,19Z)-docosahexaenoyl-CoA + 3 H+ + NADPH → (7Z,10Z,13Z,16Z)-docosatetraenoyl-CoA + NADP+ in the cytosol. RE3147C, no gene assigned. PMID 10970790. Closed in the default model.
- (7Z,10Z,13Z,16Z)-docosatetraenoyl-CoA + malonyl-CoA → 3-oxo-tetracosa-9,12,15,18,21-all-cis-pentaenoyl-CoA + CO2 + CoA + H+ in the cytosol. RE3148C, encoded by ELOVL5 or ELOVL4 or ELOVL6 or ELOVL2. PMID 10970790. Closed in the default model.
- (4Z,7Z,10Z,13Z,16Z,19Z)-docosahexaenoyl-CoA + 3 H+ + NADPH ⇌ (7Z,10Z,13Z,16Z)-docosatetraenoyl-CoA + NADP+ in the endoplasmic reticulum. RE3147R, encoded by ELOVL1. PMID 10970790.
- H+ + linoleoyl-CoA + malonyl-CoA → CO2 + CoA + 3-oxoeicosa-cis,cis-11,14-dienoyl-CoA in the endoplasmic reticulum. RE3161R, encoded by ELOVL5 or ELOVL1 or ELOVL6 or ELOVL2. PMID 10970790.
- H+ + NADPH + 3-oxoeicosa-cis,cis-11,14-dienoyl-CoA ⇌ NADP+ + (3S)-hydroxy-eicosa-cis,cis-11,14-dienoyl-CoA in the endoplasmic reticulum. RE3162R, encoded by ELOVL1. PMID 10970790.
- (3S)-hydroxy-eicosa-cis,cis-11,14-dienoyl-CoA ⇌ H2O + trans,cis,cis-2,11,14-eicosatrienoyl-CoA in the endoplasmic reticulum. RE3163R, encoded by ELOVL1. PMID 10970790.
- H+ + NADPH + trans,cis,cis-2,11,14-eicosatrienoyl-CoA ⇌ (11Z,14Z)-eicosadienoyl-CoA + NADP+ in the endoplasmic reticulum. RE3164R, encoded by ELOVL1. PMID 10970790.
- dihomo-gamma-linolenoyl-CoA + H+ + malonyl-CoA → CO2 + CoA + 3-oxo-docosa-cis,cis,cis-10,13,16-trienoyl-CoA in the endoplasmic reticulum. RE3165R, encoded by ELOVL5 or ELOVL1 or ELOVL6 or ELOVL2. PMID 10970790.
- H+ + NADPH + 3-oxo-docosa-cis,cis,cis-10,13,16-trienoyl-CoA ⇌ NADP+ + 3(S)-hydroxy-10,13,16-all-cis-docosatrienoyl-CoA in the endoplasmic reticulum. RE3166R (EC 6.2.1.3), encoded by ELOVL1. PMID 10970790.
- 3(S)-hydroxy-10,13,16-all-cis-docosatrienoyl-CoA ⇌ H2O + trans,cis,cis,cis-2,10,13,16-docosatetraenoyl-CoA in the endoplasmic reticulum. RE3167R (EC 1.3.1.70), encoded by ELOVL1. PMID 10970790.
- H+ + NADPH + trans,cis,cis,cis-2,10,13,16-docosatetraenoyl-CoA ⇌ 10,13,16-docosatrienoyl-CoA + NADP+ in the endoplasmic reticulum. RE3168R (EC 2.3.1.16), encoded by ELOVL1. PMID 10970790.
- tiglyl-CoA [mitochondria] ⇌ tiglyl-CoA [cytosol]. Transport of 2-Methylcrotonoyl Coenzyme A into Cytosol, encoded by DBI. PMID 20511713, 11859412, 16908521, 8001684.
- (R)-3-hydroxybutanoyl-CoA [mitochondria] ⇌ (R)-3-hydroxybutanoyl-CoA [cytosol]. Transport of (R)-3-Hydroxybutanoyl Coenzyme A into Cytosol, encoded by DBI. PMID 20511713, 11859412, 16908521, 8001684.
- Decenoyl Carnitine [cytosol] → Decenoyl Carnitine [extracellular]. Transport of Decenoyl Carnitine into Extra Cellular Space, no gene assigned. PMID 19720082. Closed in the default model.
- O-butanoylcarnitine [cytosol] → O-butanoylcarnitine [extracellular]. Transport of Butyryl Carnitine into the Extra Cellular Space (EC 1.1.1.62), no gene assigned. PMID 19720082. Closed in the default model.
- Octenoyl Carnitine [cytosol] → Octenoyl Carnitine [extracellular]. Transport of Octenoyl Carnitine into the Extra Cellular Space, no gene assigned. PMID 12828998. Closed in the default model.
- L-octanoylcarnitine [cytosol] → L-octanoylcarnitine [extracellular]. Transport of Octanoyl Carnitine into the Extra Cellular Space, no gene assigned. PMID 19720082. Closed in the default model.
- decanoic acid [cytosol] ⇌ decanoic acid [endoplasmic reticulum]. Transport of Decanoate (N-C10:0) into the E.R. by Diffusion, no gene assigned. PMID 20086080, 16829065, 19801636, 10446294.
- H+ + NADPH + O2 + decanoic acid → H2O + NADP+ + W-Hydroxydecanoicacid in the endoplasmic reticulum. Fatty Acid Omega Oxidation (Mc10->W-Ohmc10), Endoplasmatic Reticulum, encoded by CYP4F2 and CYP4F3.
- W-Hydroxydecanoicacid [endoplasmic reticulum] ⇌ W-Hydroxydecanoicacid [cytosol]. Transport of W-Hydroxydecanoic Acid by Diffusion, no gene assigned. PMID 10331655, 11478366.
- H2O + 2 NAD+ + W-Hydroxydecanoicacid → 3 H+ + 2 NADH + Sebacicacid in the cytosol. Fatty Acid Omega Oxidation (W-Ohmc10->Dc10), encoded by ALDH3A2 and ADH5.
- ATP + CoA + Sebacicacid → AMP + PPi + Sebacoyl Coenzyme A in the cytosol. Activation of Sebacic Acidd, no gene assigned. PMID 16103133.
- Dodecenoyl Carnitine [cytosol] → Dodecenoyl Carnitine [extracellular]. Transport of Dodecenoyl Carnitine into Extra Cellular Space, no gene assigned. PMID 20026021. Closed in the default model.
- Decadienoyl Carnitine [cytosol] → Decadienoyl Carnitine [extracellular]. Transport of Decadienoyl Carnitine into the Extra Cellular Space, no gene assigned. PMID 21215187. Closed in the default model.
- ATP [cytosol] + cis-erucic acid [extracellular] + CoA [cytosol] → AMP [cytosol] + PPi [cytosol] + 13-Docosenoyl Coenzyme A [cytosol]. Absorption Or Uptake of 13-Docosenoic Acid into Cells, encoded by SLC27A5 or SLC27A6 or SLC27A1 or SLC27A2 or SLC27A3 or SLC27A4. PMID 16868315, 17901542, 16357361, 17495600.
- behenic acid [cytosol] ⇌ behenic acid [endoplasmic reticulum]. Transport of Docosanoic Acid by Diffusion, no gene assigned. PMID 10331655, 11478365.
- behenic acid + 2 H+ + 3 NADPH + 3 O2 → 4 H2O + 3 NADP+ + Docosanedioicacid in the endoplasmic reticulum. Fatty Acid Omega Oxidation by Hydroxylases (C22->C22Dc), Endoplasmatic Reticulum, encoded by CYP4F2 and CYP4F3. PMID 15716582, 19783438. Closed in the default model.
- Docosanedioicacid [endoplasmic reticulum] → Docosanedioicacid [cytosol]. Transport of Docosanedioic Acid by Diffusion, no gene assigned. PMID 10331655, 11478366. Closed in the default model.
- Docosanedioicacid [cytosol] ⇌ Docosanedioicacid [extracellular]. Excretion of Docosanedioic Acid, no gene assigned. PMID 15716582.
- behenic acid + NADPH + O2 → H2O + NADP+ + W-Hydroxydocosanoicacid in the endoplasmic reticulum. Fatty Acid Omega Oxidation (C22->W-Ohc22), Endoplasmatic Reticulum, encoded by CYP4F2 and CYP4F3. PMID 15716582, 19783438.
- W-Hydroxydocosanoicacid [endoplasmic reticulum] ⇌ W-Hydroxydocosanoicacid [cytosol]. Transport of W-Hydroxydocosanoic Acid by Diffusion, no gene assigned. PMID 10331655, 11478366.
- H2O + 2 NAD+ + W-Hydroxydocosanoicacid → 2 H+ + 2 NADH + Docosanedioicacid in the cytosol. Fatty Acid Omega Oxidation (W-Ohc22->C22Dc), encoded by ALDH3A2 and ADH5. PMID 15716582.
- (2E)-decenoyl-CoA + CoA + H2O + NAD+ → acetyl-CoA + H+ + NADH + octanoyl-CoA in the peroxisome. Fatty Acid Beta Oxidation (C10:1->C8:0), Peroxisomal, encoded by ACAA1 and EHHADH and HSD17B4. PMID 20558530.
- (2E)-dodecenoyl-CoA + CoA + H2O + NAD+ → acetyl-CoA + decanoyl-CoA + H+ + NADH in the peroxisome. Fatty Acid Beta Xoidation (C12:1->C10), Peroxisomal, encoded by ACAA1 and EHHADH and HSD17B4. PMID 10709653, 11296696, 11330072, 16766224.
- 2-hydroxyphytanoyl-CoA + H2O + NADP+ → formyl-CoA + 2 H+ + NADPH + pristanic acid in the peroxisome. Fatty Acid Alpha Oxidation (2-Hydroxyphytanoyl Coenzyme A) (NADP), Peroxisomal, encoded by ALDH3A2 and HACL1. PMID 11356164, 8144536.
- 2-hydroxyphytanoyl-CoA + H2O + NAD+ → formyl-CoA + 2 H+ + NADH + pristanic acid in the peroxisome. Fatty Acid Alpha Oxidation (2-Hydroxyphytanoyl Coenzyme A) (NAD), Peroxisomal, encoded by ALDH3A2 and HACL1. PMID 11591435.
- H+ + NADPH + O2 + palmitate → H2O + NADP+ + 16-hydroxyhexadecanoic acid in the endoplasmic reticulum. Fatty Acid Omega Oxidation (C16->W-Ohc16), Endoplasmatic Reticulum, encoded by CYP4F2 and CYP4F3. PMID 4703570, 9827430, 15060085. Closed in the default model.
- 16-hydroxyhexadecanoic acid [endoplasmic reticulum] → 16-hydroxyhexadecanoic acid [cytosol]. Transport of W-Hydroxypalmitic Acid by Diffusion, no gene assigned. PMID 10331655, 11478366. Closed in the default model.
- 16-hydroxyhexadecanoic acid + H2O + 2 NAD+ → 3 H+ + 2 NADH + Hexadecanediocacid in the cytosol. Fatty Acid Omega Oxidation (W-Ohc16->C16Dc), encoded by ALDH3A2 and ADH5. PMID 15060085, 4062873.
- Hexadecanediocacid [cytosol] ⇌ Hexadecanediocacid [endoplasmic reticulum]. Transport of Hexadecanedioc Acid by Diffusion, no gene assigned. PMID 10331655, 11478366.
- ATP + CoA + Hexadecanediocacid → AMP + PPi + Hexadecanedioyl Coenzyme A in the endoplasmic reticulum. Fatty Acid Activation (C16Dc), Endoplasmatic Reticulum, encoded by ACSL5. PMID 15060085, 4062873.
- Hexadecanedioyl Coenzyme A [endoplasmic reticulum] ⇌ Hexadecanedioyl Coenzyme A [cytosol]. Transport of Hexadecanedioyl Coa, encoded by DBI. PMID 20511713, 11859412, 16908521, 8001684.
- Hexadecanedioyl Coenzyme A [endoplasmic reticulum] → Hexadecanedioyl Coenzyme A [peroxisome]. Transport of Hexadecanedioyl Coa, encoded by DBI. PMID 20511713, 11859412, 16908521, 8001684.
- CoA + H2O + NAD+ + O2 + Hexadecanedioyl Coenzyme A → acetyl-CoA + H+ + H2O2 + NADH + Tetradecanedioyl Coenzyme A in the peroxisome. Fatty Acid Beta Oxidation (C16Dc->C14Dc), Peroxisomal, encoded by ACAA1 and EHHADH and HSD17B4 and ACOX1. PMID 15060085, 9827430.
- CoA + H2O + NAD+ + O2 + Tetradecanedioyl Coenzyme A → acetyl-CoA + H+ + H2O2 + NADH + Dodecanedioyl Coenzyme A in the peroxisome. Fatty Acid Beta Oxidation (C14Dc->C12Dc), Peroxisomal, encoded by ACAA1 and EHHADH and HSD17B4 and ACOX1. PMID 15060085, 9827430, 12651823.
- H2O + Dodecanedioyl Coenzyme A → CoA + H+ + Dodecanedioic Acid in the peroxisome. Thioesterification of Dodecanedioyl Coenzyme A for Release into Cytosol, encoded by ACOT8. PMID 15007068, 18538142, 16141203.
- Dodecanedioic Acid [peroxisome] ⇌ Dodecanedioic Acid [cytosol]. Transport of Dodecanedioic Acid by Diffusion, no gene assigned. PMID 20086080, 16829065, 19801636, 10446294.
- ATP + CoA + Dodecanedioic Acid → AMP + PPi + Dodecanedioyl Coenzyme A in the cytosol. Activation of Dodecanedioic Acid, no gene assigned. PMID 16103133. Closed in the default model.
- CoA + H2O + NAD+ + O2 + Dodecanedioyl Coenzyme A → acetyl-CoA + H+ + H2O2 + NADH + Sebacoyl Coenzyme A in the peroxisome. Fatty Acid Beta Oxidation (C12Dc->C10Dc), Peroxisomal, encoded by ACAA1 and EHHADH and HSD17B4 and ACOX1. PMID 15060085, 9827430, 20543534.
- CoA + H2O + NAD+ + O2 + Sebacoyl Coenzyme A → acetyl-CoA + H+ + H2O2 + NADH + Suberyl Coenzyme A in the peroxisome. Fatty Acid Beta Oxidation (C10Dc->C8Dc), encoded by ACAA1 and EHHADH and HSD17B4 and ACOX1. PMID 15060085, 9827430.
- CoA + H2O + NAD+ + O2 + Suberyl Coenzyme A → acetyl-CoA + H+ + H2O2 + NADH + Adipoyl Coenzyme A in the peroxisome. Fatty Acid Beta Oxidation (C8Dc->C6Dc), Peroxisomal, encoded by ACAA1 and EHHADH and HSD17B4 and ACOX1. PMID 15060085, 9827430.
- L-carnitine + Adipoyl Coenzyme A ⇌ CoA + Adipoyl Carnitine in the peroxisome. Production of Adipoyl Carnitine, encoded by CROT. PMID 15060085, 18264800, 20560540.
- H2O + Adipoyl Coenzyme A → CoA + H+ + Adipic Acid in the peroxisome. Thioesterification of Adipoyl Coenzyme A for Release into Cytosol, encoded by ACOT8. PMID 15007068, 18538142, 16141203.
- Adipic Acid [peroxisome] ⇌ Adipic Acid [cytosol]. Transport into Cytosol (Diffusion), no gene assigned. PMID 20086080, 16829065, 19801636, 10446294.
- ATP + CoA + Adipic Acid → AMP + PPi + Adipoyl Coenzyme A in the cytosol. Activation of Adipic Acid for Formation of Adipoyl Carnitine, no gene assigned. PMID 16103133. Closed in the default model.
- CoA + H2O + NAD+ + O2 + Adipoyl Coenzyme A → acetyl-CoA + H+ + H2O2 + NADH + succinyl-CoA in the peroxisome. Fatty Acid Beta Oxidation (C6Dc->C4Dc), Peroxisomal, encoded by ACAA1 and EHHADH and HSD17B4 and ACOX1. PMID 15060085, 9827430.
- L-carnitine + succinyl-CoA ⇌ CoA + Succinyl Carnitine in the peroxisome. Production of Succinyl Carnitine, encoded by CROT. PMID 15060085, 18264800, 20560540.
- H2O + succinyl-CoA → CoA + H+ + succinate in the peroxisome. Thioesterification of Succinyl Coenzyme A for Release into Cytosol, encoded by ACOT8 or ACOT4. PMID 15007068, 18538142, 16141203.
- H2O + O2 + Adipoyl Coenzyme A → H2O2 + 3-Hydroxy-Adipoyl Coenzyme A in the peroxisome. Formation of 3-Hydroxy-Adipoyl Coa (EC 1.3.3.6, 4.2.1.17), encoded by (EHHADH and ACOX1) or (ECH1 and ACOX1). PMID 2739576.
- H2O + 3-Hydroxy-Adipoyl Coenzyme A → CoA + H+ + 3-Hydroxy-Adipate in the peroxisome. Formation of 3-Hydroxy-Adipate, no gene assigned. PMID 2739576.
- H2O + Suberyl Coenzyme A → CoA + H+ + Suberic Acid in the peroxisome. Thioesterification of Suberyl Coenzyme A for Release into Cytosol, encoded by ACOT8. PMID 15007068, 18538142, 16141203.
- Suberic Acid [peroxisome] ⇌ Suberic Acid [cytosol]. Transport of Suberic Acid into Cytosol (Diffusion), no gene assigned. PMID 20086080, 16829065, 19801636, 10446294.
- ATP + CoA + Suberic Acid → AMP + PPi + Suberyl Coenzyme A in the cytosol. Activation of Suberic Acid for Formation of Suberyl Carnitine, no gene assigned. PMID 16103133. Closed in the default model.
- L-carnitine + Suberyl Coenzyme A ⇌ CoA + Suberyl Carnitine in the peroxisome. Production of Suberyl Carnitine, encoded by CROT. PMID 15060085, 18264800, 20560540.
- H2O + O2 + Suberyl Coenzyme A → H2O2 + 3-Hydoxy-Suberyl Coenzyme A in the peroxisome. Formation of 3-Hydoxy-Suberyl Coa (EC 1.3.3.6, 4.2.1.17), encoded by (EHHADH and ACOX1) or (ECH1 and ACOX1).
- H2O + 3-Hydoxy-Suberyl Coenzyme A → CoA + H+ + 3-Hydoxy-Suberic Acid in the peroxisome. Formation of 3-Hydoxy-Suberic Acid, no gene assigned.
- L-carnitine + Sebacoyl Coenzyme A ⇌ CoA + Sebacoyl Carnitine in the peroxisome. Production of Sebacoyl Carnitine, encoded by CROT. PMID 15060085, 18264800, 20560540.
- H2O + Sebacoyl Coenzyme A → CoA + H+ + Sebacicacid in the peroxisome. Thioesterification of Sebacoylcoa for Release into Cytosol, encoded by ACOT8. PMID 15007068, 18538142, 16141203. Closed in the default model.
- Sebacicacid [peroxisome] → Sebacicacid [cytosol]. Transport of Sebacic Acid into Cytosol (Diffusion), no gene assigned. PMID 20086080, 16829065, 19801636, 10446294. Closed in the default model.
- H2O + O2 + Sebacoyl Coenzyme A → H2O2 + 3-Hydroxy-Sebacoyl Coenzyme A in the peroxisome. Formation of 3-Hydroxy-Sebacoyl Coa (EC 1.3.3.6, 4.2.1.17), encoded by (EHHADH and ACOX1) or (ECH1 and ACOX1). PMID 8295400, 14708889, 1444166.
- H2O + 3-Hydroxy-Sebacoyl Coenzyme A → CoA + H+ + 3-Hydroxy-Sebacic Acid in the peroxisome. Formation of 3-Hydroxy-Sebacic Acid, no gene assigned. PMID 8295400, 14708889, 1444166.
- L-carnitine + Dodecanedioyl Coenzyme A ⇌ CoA + Dodecanedioyl Carnitine in the peroxisome. Production of Dodecanedioyl Carnitine, encoded by CROT. PMID 15060085, 18264800, 20560540.
- CoA + FAD + H2O + heptadecanoyl-CoA + NAD+ → acetyl-CoA + FADH2 + H+ + NADH + pentadecanoyl-CoA in the mitochondria. Fatty Acid Beta Oxidation (C17->C15), Mitochondrial, encoded by ACADVL and HADHA and HADHB. PMID 18391478.
- 6 CoA + 6 FAD + 6 H2O + 6 NAD+ + pentadecanoyl-CoA → 6 acetyl-CoA + 6 FADH2 + 6 H+ + 6 NADH + propanoyl-CoA in the mitochondria. Beta Oxidation of Long Chain Fatty Acid (Odd Chain) (EC 1.3.99.3), encoded by ACADM or ACADS. PMID 2565344.
- CoA + FAD + H2O + NAD+ + pentadecanoyl-CoA → acetyl-CoA + FADH2 + H+ + NADH + Tridecanoyl Coenzyme A in the mitochondria. Fatty Acid Beta Oxidation (C15->C13), Mitochondrial, encoded by ACADVL and HADHA and HADHB. PMID 18391478.
- CoA + FAD + H2O + NAD+ + Tridecanoyl Coenzyme A → acetyl-CoA + FADH2 + H+ + NADH + Undecanoyl Coenzyme A in the mitochondria. Fatty Acid Beta Oxidation (C13->C11), Mitochondrial, encoded by ACADVL and HADHA and HADHB. PMID 18391478.
- CoA + FAD + H2O + NAD+ + Undecanoyl Coenzyme A → acetyl-CoA + FADH2 + H+ + NADH + Nonanoyl Coenzyme A in the mitochondria. Fatty Acid Beta Oxidation (C11->C9), Mitochondrial, encoded by ACADM and ECHS1 and HADH and ACAA2. PMID 18391478.
- CoA + FAD + H2O + NAD+ + Nonanoyl Coenzyme A → acetyl-CoA + FADH2 + H+ + NADH + Heptanoyl Coenzyme A in the mitochondria. Fatty Acid Beta Oxidation (C9->C7), Mitochondrial, encoded by ACADM and ECHS1 and HADH and ACAA2. PMID 18391478.
- CoA + FAD + H2O + NAD+ + Heptanoyl Coenzyme A → acetyl-CoA + FADH2 + H+ + NADH + Pentanoyl Coenzyme A in the mitochondria. Fatty Acid Beta Oxidation (C7->C5), Mitochondrial, encoded by ACADM and ECHS1 and HADH and ACAA2. PMID 18391478.
- CoA + FAD + H2O + NAD+ + Pentanoyl Coenzyme A → acetyl-CoA + FADH2 + H+ + NADH + propanoyl-CoA in the mitochondria. Fatty Acid Beta Oxidation (C5->C3), Mitochondrial, encoded by ACADS and ECHS1 and HADH and ACAA2. PMID 10200137.
- CoA + FAD + H2O + linoleoyl-CoA + NAD+ → acetyl-CoA + FADH2 + H+ + NADH + 7,10-Hexadecadienoyl Coenzyme A in the mitochondria. Fatty Acid Beta Oxidation (C18:2->C16:2), Mitochondrial, encoded by ACADVL and HADHA and HADHB.
- CoA + FAD + H2O + NAD+ + 7,10-Hexadecadienoyl Coenzyme A → acetyl-CoA + FADH2 + H+ + NADH + 5,8-Tetradecadienoyl Coenzyme A in the mitochondria. Fatty Acid Beta Oxidation (C16:2->C14:2), Mitochondrial, encoded by ACADVL and HADHA and HADHB. PMID 20195903, 20490924, 17143551.
- FAD + H2O + linoleoyl-CoA → FADH2 + 3-Hydroxyoctadecadienoyl Coenzyme A in the mitochondria. Fatty Acid Beta Oxidation (C18:2->C18:2Oh), Mitochondrial, encoded by ACADVL and HADHA. PMID 9510849.
- 3-Hydroxyoctadecadienoyl Coenzyme A [mitochondria] ⇌ 3-Hydroxyoctadecadienoyl Coenzyme A [cytosol]. Transport of 3-Hydroxyoctadecadienoyl Coenzyme A from Mitochondria into Cytosol, encoded by DBI. PMID 20511713, 11859412, 16908521, 8001684.
- (4Z,7Z,10Z,13Z,16Z)-docosapentaenoyl-CoA + FAD → FADH2 + 2,4,7,10,13,16-Docosahexenoyl Coenzyme A in the mitochondria. Fatty Acid Beta Oxidation (C22:5->C22:6), Mitochondrial, encoded by ACADVL. PMID 17374501.
- H+ + NADPH + 2,4,7,10,13,16-Docosahexenoyl Coenzyme A → NADP+ + 3,7,10,13,16-Docosapentenoyl Coenzyme A in the mitochondria. Fatty Acid Beta Oxidation (C22:6->C22:5), Mitochondrial, encoded by DECR1. PMID 7818482.
- 3,7,10,13,16-Docosapentenoyl Coenzyme A → 2,7,10,13,16-Docosapentenoyl Coenzyme A in the mitochondria. Isomerization (C22:5), Mitochondrial, encoded by ECI1. PMID 15351645.
- CoA + H2O + NAD+ + 2,7,10,13,16-Docosapentenoyl Coenzyme A → acetyl-CoA + H+ + NADH + 5,8,11,14-Eicosatetraenoyl Coenzyme A in the mitochondria. Fatty Acid Beta Oxidation (C22:5->C20:4), Mitochondrial, encoded by HADHA and HADHB. PMID 20195903, 20490924, 17143551.
- CoA + FAD + H2O + NAD+ + 5,8,11,14-Eicosatetraenoyl Coenzyme A → acetyl-CoA + FADH2 + H+ + NADH + 3,6,9,12-Octadecatetraenoyl Coenzyme A in the mitochondria. Fatty Acid Beta Oxidation (C20:4->C18:4), Mitochondrial, encoded by ACADVL and HADHA and HADHB. PMID 20195903, 20490924, 17143551.
- 3,6,9,12-Octadecatetraenoyl Coenzyme A → 2,6,9,12-Octadecatetraenoyl Coenzyme A in the mitochondria. Isomerization of (C18:4), Mitochondrial, encoded by ECI1. PMID 15351645.
- CoA + H2O + NAD+ + 2,6,9,12-Octadecatetraenoyl Coenzyme A → acetyl-CoA + H+ + NADH + 4,7,10-Hexadecatrienoyl Coenzyme A in the mitochondria. Fatty Acid Beta Oxidation (C18:4->C16:3), Mitochondrial, encoded by HADHA and HADHB. PMID 20195903, 20490924, 17143551.
- (4Z,7Z,10Z,13Z,16Z,19Z)-docosahexaenoyl-CoA + FAD → FADH2 + 2,4,7,10,13,16,19-Docosaheptenoyl Coenzyme A in the mitochondria. Fatty Acid Beta Oxidation (C22:6->C22:7), Mitochondrial, encoded by ACADVL. PMID 17374501.
- H+ + NADPH + 2,4,7,10,13,16,19-Docosaheptenoyl Coenzyme A → NADP+ + 3,7,10,13,16,19-Docosahexenoyl Coenzyme A in the mitochondria. Fatty Acid Beta Oxidation (C22:7->C22:6), Mitochondrial, encoded by DECR1. PMID 7818482.
- 3,7,10,13,16,19-Docosahexenoyl Coenzyme A → 2,7,10,13,16,19-Docosahexenoyl Coenzyme A in the mitochondria. Isomerization (C22:6), Mitochondrial, encoded by ECI1. PMID 15351645.
- CoA + H2O + NAD+ + 2,7,10,13,16,19-Docosahexenoyl Coenzyme A → acetyl-CoA + H+ + NADH + 5,8,11,14,17-Eicosapentenoyl Coenzyme A in the mitochondria. Fatty Acid Beta Oxidation (C22:6->C20:5), Mitochondrial, encoded by ACADVL and HADHA and HADHB. PMID 20195903, 20490924, 17143551.
- CoA + FAD + H2O + NAD+ + 5,8,11,14,17-Eicosapentenoyl Coenzyme A → acetyl-CoA + FADH2 + H+ + NADH + 3,6,9,12,15-Octadecapentenoyl Coenzyme A in the mitochondria. Fatty Acid Beta Oxidation (C20:5->C18:5), Mitochondrial, encoded by ACADVL and HADHA and HADHB. PMID 20195903, 20490924, 17143551.
- 3,6,9,12,15-Octadecapentenoyl Coenzyme A → 2,6,9,12,15-Octadecapentenoyl Coenzyme A in the mitochondria. Isomerization (C18:5), Mitochondrial, encoded by ECI1. PMID 15351645.
- CoA + H2O + NAD+ + 2,6,9,12,15-Octadecapentenoyl Coenzyme A → acetyl-CoA + H+ + NADH + 4,7,10,13-Hexadecatetraenoyl Coenzyme A in the mitochondria. Fatty Acid Beta Oxidation (C18:5->C16:4), Mitochondrial, encoded by ACADVL and HADHA and HADHB. PMID 20195903, 20490924, 17143551.
- H2O + 5,8,11,14,17-Eicosapentenoyl Coenzyme A → CoA + H+ + 5,8,11,14,17-Eicosapentenoic Acid in the mitochondria. Hydrolysis of 5, 8, 11, 14, 17-Eicosapentenoylcoa to 5, 8, 11, 14, 17-Eicosapentenoic Acid (EC 3.1.2.2), encoded by ACOT7 or ACOT8 or ACOT13 or ACOT2. PMID 11755680. Closed in the default model.
- (15Z)-tetracosenoyl-CoA + CoA + H2O + NAD+ + O2 → acetyl-CoA + H+ + H2O2 + NADH + 13-Docosenoyl Coenzyme A in the peroxisome. Fatty Acid Beta Oxidation (C24:1->C22:1), Peroxisomal, encoded by ACAA1 and EHHADH and HSD17B4 and ACOX1. PMID 20626744.
- CoA + H2O + NAD+ + O2 + 13-Docosenoyl Coenzyme A → acetyl-CoA + H+ + H2O2 + NADH + 11-Eicosenoyl Coenzyme A in the peroxisome. Fatty Acid Beta Oxidation (C22:1->C20:1), Peroxisomal, encoded by ACAA1 and EHHADH and HSD17B4 and ACOX1. PMID 20626744.
- CoA + H2O + NAD+ + O2 + 11-Eicosenoyl Coenzyme A → acetyl-CoA + H+ + H2O2 + NADH + 9-Octadecenoyl Coenzyme A in the peroxisome. Fatty Acid Beta Xoidation (C20:1->C18:1), Peroxisomal, encoded by ACAA1 and EHHADH and HSD17B4 and ACOX1. PMID 20626744, 3821403.
- CoA + H2O + NAD+ + O2 + 9-Octadecenoyl Coenzyme A → acetyl-CoA + H+ + H2O2 + NADH + 7-Hexadecenoyl Coenzyme A in the peroxisome. Fatty Acid Beta Xoidation (C18:1->C16:1), Peroxisomal, encoded by ACAA1 and EHHADH and HSD17B4 and ACOX1. PMID 10709653, 11296696, 11330072, 16766224, 3821403.
- CoA + H2O + NAD+ + O2 + 7-Hexadecenoyl Coenzyme A → acetyl-CoA + H+ + H2O2 + NADH + 5-Tetradecenoyl Coenzyme A in the peroxisome. Fatty Acid Beta Xoidation (C16:1->C14:1), Peroxisomal, encoded by ACAA1 and EHHADH and HSD17B4 and ACOX1. PMID 10709653, 11296696, 11330072, 16766224.
- CoA + H2O + NAD+ + O2 + 5-Tetradecenoyl Coenzyme A → (3Z)-dodecenoyl-CoA + acetyl-CoA + H+ + H2O2 + NADH in the peroxisome. Fatty Acid Beta Xoidation (C14:1->C12:1), Peroxisomal, encoded by ACAA1 and EHHADH and HSD17B4 and ACOX1. PMID 10709653, 11296696, 11330072, 16766224.
- 3-methylcrotonyl-CoA + H2O → 3-Hydroxyisovaleryl Coenzyme A in the mitochondria. Fatty Acid Beta Oxidation (C5->C5Oh), Mitochondrial, no gene assigned. PMID 8582058.
- 3-Hydroxyisovaleryl Coenzyme A [mitochondria] ⇌ 3-Hydroxyisovaleryl Coenzyme A [cytosol]. Transport of 3-Hydroxyisovalerylcoa from Mitochondria into the Cytosol, encoded by DBI. PMID 20511713, 11859412, 16908521, 8001684.
- (6Z,9Z)-octadecadienoyl-CoA + CoA + FAD + H2O + NAD+ → acetyl-CoA + FADH2 + H+ + NADH + Trans7,10-Hexadecadienoyl Coenzyme A in the mitochondria. Fatty Acid Beta Oxidation Trans (C18:2->C16:2), Mitochondrial, encoded by ACADVL and HADHA and HADHB. PMID 20195903, 20490924, 17143551.
- FAD + H2O + Trans7,10-Hexadecadienoyl Coenzyme A → FADH2 + 3-Hydroxy Trans7,10-Hexadecadienoyl Coenzyme A in the mitochondria. Fatty Acid Beta Oxidation (C16:2->C16:2Oh), Mitochondrial, encoded by ACADVL and HADHA. PMID 21281499.
- 3-Hydroxy Trans7,10-Hexadecadienoyl Coenzyme A [mitochondria] ⇌ 3-Hydroxy Trans7,10-Hexadecadienoyl Coenzyme A [cytosol]. Transport of 3-Hydroxy Trans7, 10-Hexadecadienoylcoa from Mitochondria into Cytosol, encoded by DBI. PMID 20511713, 11859412, 16908521, 8001684.
- CoA + FAD + H2O + NAD+ + Trans7,10-Hexadecadienoyl Coenzyme A → acetyl-CoA + FADH2 + H+ + NADH + Trans5,8Tetradecadienoyl Coenzyme A in the mitochondria. Fatty Acid Beta Oxidation Trans (C16:2->C14:2), Mitochondrial, encoded by ACADVL and HADHA and HADHB. PMID 20195903, 20490924, 17143551.
- FAD + H2O + Trans5,8Tetradecadienoyl Coenzyme A → FADH2 + 3-Hydroxy Trans5,8Tetradecadienoyl Coenzyme A in the mitochondria. Fatty Acid Beta Oxidation (C14:2->C14:2Oh), Mitochondrial, encoded by ACADVL and HADHA. PMID 21281499.
- 3-Hydroxy Trans5,8Tetradecadienoyl Coenzyme A [mitochondria] ⇌ 3-Hydroxy Trans5,8Tetradecadienoyl Coenzyme A [cytosol]. Transport of 3-Hydroxytetradeca Dienoyl Coenzyme A from Mitochondria into Cytosol, encoded by DBI. PMID 20511713, 11859412, 16908521, 8001684.
- CoA + FAD + H2O + NAD+ + Trans5,8Tetradecadienoyl Coenzyme A → acetyl-CoA + FADH2 + H+ + NADH + Trans3,6Dodecadienoyl Coenzyme A in the mitochondria. Fatty Acid Beta Oxidation Trans (C14:2->C12:2), Mitochondrial, encoded by ACADVL and HADHA and HADHB. PMID 20195903, 20490924, 17143551.
- Trans3,6Dodecadienoyl Coenzyme A → Trans2,6Dodecadienoyl Coenzyme A in the mitochondria. Isomerization Trans (C12:2), Mitochondrial, encoded by ECI1. PMID 15351645.
- CoA + H2O + NAD+ + Trans2,6Dodecadienoyl Coenzyme A → acetyl-CoA + H+ + NADH + Trans4Decenoyl Coenzyme A in the mitochondria. Fatty Acid Beta Oxidation Trans (C12:2->C10:1), Mitochondrial, encoded by ECHS1 and HADH and ACAA2. PMID 20195903, 20490924, 17143551.
- FAD + Trans4Decenoyl Coenzyme A → FADH2 + Cis2Trans4Decadienoyl Coenzyme A in the mitochondria. Fatty Acid Beta Oxidation Trans (C10:1->C10:2), Mitochondrial, encoded by ACADM. PMID 15337167.
- H+ + NADPH + Cis2Trans4Decadienoyl Coenzyme A → NADP+ + trans-3-decenoyl-CoA in the mitochondria. Fatty Acid Beta Oxidation Trans (C10:2->C10:1), Mitochondrial, encoded by DECR1. PMID 7818482.
- H2O + Trans7,10-Hexadecadienoyl Coenzyme A → CoA + H+ + 7Z,10Z-Hexadecadienoic Acid in the mitochondria. Hydrolysis of Trans7, 10-Hexadecadienoylcoa to 7Z, 10Z-Hexadecadienoic Acid (EC 3.1.2.2), encoded by ACOT7 or ACOT8 or ACOT13 or ACOT2. PMID 11755680. Closed in the default model.
- glutaryl-CoA [mitochondria] ⇌ glutaryl-CoA [cytosol]. Transport of Glutaryl Coenzyme A from Mitochondria into Cytosol, encoded by DBI. PMID 20511713, 11859412, 16908521, 8001684.
- isovaleryl-CoA [mitochondria] → isovaleryl-CoA [cytosol]. Transport of Isovaleryl Coenzyme A from Mitochondria into Cytosol, encoded by DBI. PMID 20511713, 11859412, 16908521, 8001684.
- ATP [cytosol] + cis-vaccenic acid [extracellular] + CoA [cytosol] → AMP [cytosol] + PPi [cytosol] + 11-Octadecenoyl Coenzyme A [cytosol]. Uptake of Vaccenic Acid, encoded by SLC27A5 or SLC27A6 or SLC27A1 or SLC27A2 or SLC27A3 or SLC27A4. PMID 16868315, 17901542, 16357361, 17495600. Closed in the default model.
- 3-Hydroxy-Octadecenoyl Carnitine [cytosol] → 3-Hydroxy-Octadecenoyl Carnitine [extracellular]. Transport of 3-Hydroxy-Octadecenoyl Carnitine into Extra Cellular Space, no gene assigned. PMID 19720082. Closed in the default model.
- ATP + CoA + succinate → AMP + PPi + succinyl-CoA in the cytosol. Activation of Succinate, no gene assigned. PMID 16103133.
- tetradecenoylcarnitine(5) [cytosol] → tetradecenoylcarnitine(5) [extracellular]. Transport of Myristoyl Carnitine into Extra Cellular Space, no gene assigned. PMID 19720082. Closed in the default model.
- Tetradecenoyl Carnitine [cytosol] → Tetradecenoyl Carnitine [extracellular]. Transport of Tetradecenoyl Carnitine into Extra Cellular Space, no gene assigned. PMID 19720082. Closed in the default model.
- (11Z,14Z)-eicosadienoyl-CoA + H2O → CoA + H+ + Cis,Cis-11,14-Eicosadienoic Acid in the cytosol. Acylcoa Hydrolase, Cis, Cis-11, 14-Eicosadienoyl Coenzyme A (EC 3.1.2.2), no gene assigned.
- H2O + hexanoyl-CoA → CoA + H+ + Hexanoate (N-C6:0) in the cytosol. Acylcoa Hydrolase, Cytosolic (EC 3.1.2.2), no gene assigned. Closed in the default model.
- H2O + Tetradecadienoyl Coenzyme A → CoA + H+ + Cia-5,8, Tetradecadienoic Acid in the cytosol. Hydrolysis of Tetradecadienoyl Coenzyme A to Cis-5, 8-Tetradecadienoic Acid (EC 3.1.2.2), no gene assigned. Closed in the default model.
- H2O + Tetradecenoyl Coenzyme A (N-C14:1) → (9E)-tetradecenoic acid + CoA + H+ in the cytosol. Hydrolysis of Fatty Acyl Coenzyme A (14:1), encoded by ACOT1.
- H2O + hexanoyl-CoA → CoA + H+ + hexanoic acid in the cytosol. Formation of Hexanoic Acid, no gene assigned. PMID 8371066. Closed in the default model.
- H+ + hexanoic acid + NADPH + O2 → H2O + NADP+ + 5-Hydroxyhexanoic Acid in the cytosol. Formation of 5-Hydroxy-Hexanoate, no gene assigned. PMID 8371066. Closed in the default model.
- H+ + NADPH + O2 + octanoic acid → H2O + NADP+ + 7-Hydroxy-Octanoate in the cytosol. Formation of 7-Hydroxy-Octanoate, no gene assigned. PMID 8799296, 2094705. Closed in the default model.
- butyryl-CoA + CO2 → H+ + Ethylmalonyl Coenzyme A in the cytosol. Formation of Ethylmalonyl Coa, no gene assigned. PMID 500826, 8283379, 22133302, 8725270. Closed in the default model.
- H2O + Ethylmalonyl Coenzyme A → CoA + H+ + Ethylmalonic Acid in the cytosol. Formation of Ethylmalonic Acid, no gene assigned. PMID 500826, 8283379, 22133302, 8725270. Closed in the default model.
- Ethylmalonyl Coenzyme A → Methyl-Succinyl Coenzyme A in the cytosol. Formation of Methyl-Succinyl Coa (EC 1.1.1.27), no gene assigned. PMID 8799296, 2094705. Closed in the default model.
- H2O + Methyl-Succinyl Coenzyme A → CoA + H+ + Methyl-Succinate in the cytosol. Formation of Methyl-Succinate, no gene assigned. PMID 8799296, 2094705. Closed in the default model.
- FAD + heptadecanoyl-CoA → FADH2 + Trans-Delta-2-Heptadecanoyl Coenzyme A in the mitochondria. Dehydrogenation of Heptadecanoyl Coa (EC 1.3.8.8), encoded by ACADL. Closed in the default model.
- H2O + Trans-Delta-2-Heptadecanoyl Coenzyme A → CoA + H+ + Trans-Delta-2-Heptadecanoic Acid in the mitochondria. Hydrolysis of Heptadecenoyl Coa (EC 3.1.2.2), encoded by ACOT7 or ACOT8 or ACOT13 or ACOT2. PMID 11755680. Closed in the default model.
- H2O + trans,cis,cis-2,11,14-eicosatrienoyl-CoA → CoA + H+ + Trans,Cis,Cis-2,11,14-Eicosatrienoic Acid in the cytosol. Hydrolysis of Trans, Cis, Cis-2, 11, 14-Eicosatrienoyl Coenzyme A to Trans, Cis, Cis-2, 11, 14-Eicosatrienoic Acid (EC 3.1.2.2), encoded by ACOT7 or ACOT13 or ACOT11 or ACOT1. PMID 11755680. Closed in the default model.
- FADH2 + Electron Transfer Flavoprotein Oxidized → FAD + Electron Transfer Flavoprotein Reduced in the mitochondria. Electron Transfer Flavoprotein, encoded by ETFB and ETFA. PMID 3170610, 7601336.
- ubiquinone + Electron Transfer Flavoprotein Reduced → ubiquinol + Electron Transfer Flavoprotein Oxidized in the mitochondria. Electron Transfer Flavoprotein-Ubiquinone Oxidoreductase (EC 1.5.5.1), encoded by ETFDH. PMID 10444348, 12049629.
- H2O + phytanoyl-CoA → CoA + H+ + Phytanate in the peroxisome. Peroxisomal Acyl Coenzyme A Thioesterase, encoded by ACOT2. PMID 10944470. Closed in the default model.
- ATP + CoA + Phytanate → AMP + phytanoyl-CoA + PPi in the peroxisome. Fatty Acid Activation (C16Br), Peroxisomal, encoded by SLC27A2. PMID 11591435. Closed in the default model.
Boundary reactions, extracellular, both ways: Cis,Cis-11,14-Eicosadienoic Acid.